One subsystem of 860.19 (emmamglass/PATHGENN), a genome-scale metabolic model of Fusobacterium periodonticum: 14 reactions and 13 genes.
The model file names no subsystems; reactions are grouped by the subsystem or pathway that their identifiers have in BiGG, VMH, KEGG or MetaCyc, so a group may be only a fragment of its pathway.
Gene identifiers with a prefix, such as fpei:C4N17_06825, appear to be sequence matches in KEGG and can belong to other species.

1. 2-Oxosuccinamate amidohydrolase, EC 3.5.1.-, 3.5.1.3
   2-Oxosuccinamate + H2O <-> NH3 + Oxaloacetate  (cytosol)
   Genes: fpei:C4N17_06825

2. 2-oxoglutarate-glutamate aminotransferase, EC 2.6.1.1
   2-Oxoglutarate + L-Aspartate <-> L-Glutamate + Oxaloacetate  (cytosol)
   Genes: fpei:C4N17_04590

3. L-Glutamate:NAD+ oxidoreductase (deaminating), EC 1.4.1.2, 1.4.1.3, 1.4.1.4
   H2O + NAD + L-Glutamate <-> NADH + NH3 + 2-Oxoglutarate + H+  (cytosol)
   Genes: fpei:C4N17_07020

4. GOGAT, EC 1.4.1.13
   NADP + 2 L-Glutamate <-> NADPH + 2-Oxoglutarate + L-Glutamine + H+  (cytosol)
   Genes: dtn:DTL3_1652

5. Glutamate Dehydrogenase 2, EC 1.4.1.3, 1.4.1.4
   H2O + NADP + L-Glutamate <-> NADPH + NH3 + 2-Oxoglutarate + H+  (cytosol)
   Genes: dtn:DTL3_1652

6. 2-Oxoglutaramate amidohydrolase, EC 3.5.1.-, 3.5.1.111, 3.5.1.3
   2-Oxoglutaramate + H2O <-> NH3 + 2-Oxoglutarate  (cytosol)
   Genes: fpei:C4N17_06825

7. Glucosamine--Fructose-6-Phosphate Aminotransferase (Isomerizing), EC 2.6.1.16
   L-Glutamine + D-fructose-6-phosphate <-> L-Glutamate + D-Glucosamine phosphate  (cytosol)
   Genes: fpei:C4N17_12135

8. GLUDC, EC 4.1.1.15
   L-Glutamate + H+ -> GABA + CO2  (cytosol)
   Genes: fpei:C4N17_12175

9. Glutamate-Ammonia Ligase, EC 6.3.1.2
   ATP + NH3 + L-Glutamate -> ADP + Phosphate + L-Glutamine + H+  (cytosol)
   Genes: fpei:C4N17_00925

10. GLUN, EC 3.5.1.2, 3.5.1.38, 6.3.5.4
   H2O + L-Glutamine -> NH3 + L-Glutamate  (cytosol)
   Genes: fpei:C4N17_07255 or fpei:C4N17_05590 or fpei:C4N17_05595

11. (S)-1-Pyrroline-5-Carboxylate:Nadp+ Oxidoreductase, EC 1.5.1.12
   2 H2O + NADP + 1-Pyrroline-5-carboxylate -> NADPH + L-Glutamate + H+  (cytosol)

12. L-ASPARTATE-OXIDASE-RXN, EC 1.4.3.16, 1.4.3.2
   H2O + O2 + L-Aspartate -> NH3 + H2O2 + Oxaloacetate  (cytosol)
   Genes: fpei:C4N17_10895

13. ASNN, EC 3.5.1.1, 3.5.1.38
   L-Asparagine + H2O -> NH3 + L-Aspartate  (cytosol)
   Genes: fpei:C4N17_04185

14. L-Aspartate:ammonia ligase (AMP-forming), EC 6.3.1.1, 6.3.5.4
   ATP + NH3 + L-Aspartate -> PPi + AMP + 2 H+ + L-Asparagine  (cytosol)
   Genes: fpei:C4N17_03630

Subsystem: Alanine, aspartate and glutamate metabolism